Cardiolipin Biosynthesis CL(13:0/a-13:0/a-17:0/i-21:0) (SMP0196258, PW197951)

Organism: Homo sapiens
Category: Metabolite Pathway / Metabolic

Description
Cardiolipin (CL) is an important component of the inner mitochondrial membrane where it constitutes about 20% of the total lipid composition. It is essential for the optimal function of numerous enzymes that are involved in mitochondrial energy metabolism (Wikipedia). Cardiolipin biosynthesis occurs mainly in the mitochondria, but there also exists an alternative synthesis route for CDP-diacylglycerol that takes place in the endoplasmic reticulum. This second route may supplement this pathway. All membrane-localized enzymes are coloured dark green in the image. First, dihydroxyacetone phosphate (or glycerone phosphate) from glycolysis is used by the cytosolic enzyme glycerol-3-phosphate dehydrogenase [NAD(+)] to synthesize sn-glycerol 3-phosphate. Second, the mitochondrial outer membrane enzyme glycerol-3-phosphate acyltransferase esterifies an acyl-group to the sn-1 position of sn-glycerol 3-phosphate to form 1-acyl-sn-glycerol 3-phosphate (lysophosphatidic acid or LPA). Third, the enzyme 1-acyl-sn-glycerol-3-phosphate acyltransferase converts LPA into phosphatidic acid (PA or 1,2-diacyl-sn-glycerol 3-phosphate) by esterifying an acyl-group to the sn-2 position of the glycerol backbone. PA is then transferred to the inner mitochondrial membrane to continue cardiolipin synthesis. Fourth, magnesium-dependent phosphatidate cytidylyltransferase catalyzes the conversion of PA into CDP-diacylglycerol. Fifth, CDP-diacylglycerol--glycerol-3-phosphate 3-phosphatidyltransferase synthesizes phosphatidylglycerophosphate (PGP). Sixth, phosphatidylglycerophosphatase and protein-tyrosine phosphatase dephosphorylates PGP to form phosphatidylglycerol (PG). Last, cardiolipin synthase catalyzes the synthesis of cardiolipin by transferring a phosphatidyl group from a second CDP-diacylglycerol to PG. It requires a divalent metal cation cofactor.

Proteins
Glycerol-3-phosphate dehydrogenase [NAD(+)], cytoplasmic (GPD1, P21695); 1-Acyl-sn-glycerol-3-phosphate acyltransferase epsilon (AGPAT5, Q9NUQ2); Phosphatidate cytidylyltransferase 2 (CDS2, O95674); CDP-diacylglycerol--glycerol-3-phosphate 3-phosphatidyltransferase, mitochondrial (PGS1, Q32NB8); Phosphatidylglycerophosphatase and protein-tyrosine phosphatase 1 (PTPMT1, Q8WUK0); Cardiolipin synthase (CRLS1, Q9UJA2); Glycerol-3-phosphate acyltransferase

Genes in the diagram
GPAM

Metabolites
Anteisotridecanoyl-CoA; CDP-DG(a-17:0/i-21:0); Coenzyme A; Cytidine monophosphate; Cytidine triphosphate; Dihydroxyacetone phosphate; Glycerol 3-phosphate; Hydrogen Ion; NAD; NADH; PG(16:0/16:0); Phosphate; Pyrophosphate; Tridecanoyl-CoA; Water

Reactions among these elements
1. Dihydroxyacetone phosphate + NADH => Glycerol 3-phosphate + NAD; catalyst: Glycerol-3-phosphate dehydrogenase [NAD(+)], cytoplasmic (GPD1)

References
PMID 16678169, PMID 21173190, PMID 22409430, PMID 18238778, PMID 24549054, PMID 7772607, PMID 14702039, PMID 17974005